One subsystem of akk_GCF_000020225.1 (Zhangjyfree/fast-mic-manuscript), a genome-scale metabolic model of an organism or community that the file does not name: 6 reactions and 3 genes.

- H+ + Glycine + Succinyl-CoA => CO2 + 5-Aminolevulinate + CoA in the cytosol. Succinyl-CoA:glycine C-succinyl-transferase(decarboxylating) (EC 2.3.1.37), encoded by NC_010655_1_1393. KEGG R00830; MetaNetX MNXR95695.
- 2 5-Aminolevulinate => 2 H2O + H+ + Porphobilinogen in the cytosol. 5-aminolevulinate hydro-lyase (adding 5-aminolevulinate and cyclizing; porphobilinogen-forming) (EC 4.2.1.24), encoded by NC_010655_1_1740. KEGG R00036; MetaNetX MNXR103095.
- H2O + 4 Porphobilinogen => 4 NH3 + Hydroxymethylbilane in the cytosol. porphobilinogen:(4-[2-carboxyethyl]-3-[carboxymethyl]pyrrol-2-yl)methyltransferase (hydrolysing) (EC 2.5.1.61), no gene assigned. KEGG R00084; MetaNetX MNXR100658.
- Hydroxymethylbilane <=> H2O + UroporphyrinogenIII in the cytosol. Hydroxymethylbilane hydro-lyase(cyclizing) (EC 4.2.1.75), encoded by NC_010655_1_899. KEGG R03165; MetaNetX MNXR105139.
- Glycine + Succinyl-CoA <=> CoA + 2-Amino-3-oxoadipate in the cytosol. Succinyl-CoA:glycine C-succinyl-transferase(decarboxylating) (EC 2.3.1.37), encoded by NC_010655_1_1393.
- H+ + 2-Amino-3-oxoadipate => CO2 + 5-Aminolevulinate in the cytosol. Succinyl-CoA:glycine C-succinyl-transferase(decarboxylating) (EC 2.3.1.37), encoded by NC_010655_1_1393.

Subsystem: tetrapyrrole biosynthesis II (from glycine)